Histidine metabolism in Pseudomonas aeruginosa
Subsystem of Pseudomonas_aeruginosa_F34365_SEED_model (liaochen1988/Source_code_for_Pseudomonas_Metabolomics_Paper), a genome-scale metabolic model of Pseudomonas aeruginosa. It holds 20 reactions and 32 genes.
The model file names no subsystems; reactions are grouped by the subsystem or pathway that their identifiers have in BiGG, VMH, KEGG or MetaCyc, so a group may be only a fragment of its pathway.

1. 5-Amino-2-oxopentanoate:2-oxoglutarate aminotransferase (rxn02320_c0), EC 2.6.1.9
   2-Oxoglutarate + L-histidinol-phosphate <-> L-Glutamate + imidazole acetol-phosphate  (cytosol_0)
   Genes: fig|287.6616.peg.1907 and fig|287.6616.peg.4861

2. N-Formyl-L-glutamate amidohydrolase (rxn00375_c0), EC 3.5.1.68
   H2O + N-Formyl-L-glutamate <-> L-Glutamate + Formate  (cytosol_0)
   Genes: fig|287.6616.peg.5583

3. N-Formimino-L-glutamate formiminohydrolase (rxn01639_c0), EC 3.5.3.8
   L-Glutamate + Formamide -> H2O + N-Formimino-L-glutamate  (cytosol_0)
   Genes: fig|287.6616.peg.1897 or fig|287.6616.peg.5334

4. N-Formimino-L-glutamate iminohydrolase (rxn01640_c0), EC 3.5.3.13
   H2O + N-Formimino-L-glutamate <-> NH3 + N-Formyl-L-glutamate  (cytosol_0)
   Genes: fig|287.6616.peg.5598

5. 5-Formiminotetrahydrofolate:L-glutamate N-formiminotransferase (rxn01641_c0), EC 2.1.2.5
   L-Glutamate + 5-Formiminotetrahydrofolate <-> Tetrahydrofolate + N-Formimino-L-glutamate  (cytosol_0)
   Genes: fig|287.6616.peg.18

6. N-Formyl-L-aspartate amidohydrolase (rxn00376_c0), EC 3.5.1.15, 3.5.1.8
   H2O + N-Formyl-L-aspartate <-> L-Aspartate + Formate  (cytosol_0)
   Genes: fig|287.6616.peg.5401

7. 1 5 phospho D ribosyl ATP diphosphate phospho alpha D ribosyl transferase (rxn00789_c0), EC 2.4.2.17
   ATP + PRPP -> PPi + H+ + Phosphoribosyl-ATP  (cytosol_0)
   Genes: fig|287.6616.peg.5424 and unknown gene

8. Phosphoribosyl-ATP pyrophosphohydrolase (rxn02834_c0), EC 3.6.1.31
   H2O + Phosphoribosyl-ATP -> PPi + 2 H+ + Phosphoribosyl-AMP  (cytosol_0)
   Genes: fig|287.6616.peg.5558 and fig|287.6616.peg.5559

9. 1-(5-phospho-D-ribosyl)-AMP 1,6-hydrolase (rxn02835_c0), EC 3.5.4.19
   H2O + Phosphoribosyl-AMP <-> phosphoribosylformiminoaicar-phosphate  (cytosol_0)
   Genes: (fig|287.6616.peg.5559 and fig|287.6616.peg.5558) or fig|287.6616.peg.4039

10. N 5 Phospho D ribosylformimino 5 amino 1 5 phospho D ribosyl 4 imidazolecarboxamide ketol isomerase (rxn03175_c0), EC 5.3.1.16
   H+ + phosphoribosylformiminoaicar-phosphate <-> phosphoribulosylformimino-AICAR-phosphate  (cytosol_0)
   Genes: fig|287.6616.peg.5633

11. Imidazole-glycerol-3-phosphate synthase (rxn03135_c0), EC 2.4.2.-, 4.1.3.-, 4.3.2.10
   L-Glutamine + phosphoribulosylformimino-AICAR-phosphate -> L-Glutamate + 2 H+ + D-erythro-imidazol-glycerol-phosphate + AICAR  (cytosol_0)
   Genes: unknown gene and fig|287.6616.peg.5632

12. D-erythro-1-(Imidazol-4-yl)glycerol 3-phosphate hydro-lyase (rxn02473_c0), EC 4.2.1.19
   D-erythro-imidazol-glycerol-phosphate -> H2O + imidazole acetol-phosphate  (cytosol_0)
   Genes: fig|287.6616.peg.5636 or fig|287.6616.peg.424

13. L-Histidinol-phosphate phosphohydrolase (rxn02160_c0), EC 3.1.3.15
   H2O + L-histidinol-phosphate -> Phosphate + L-Histidinol  (cytosol_0)
   Genes: fig|287.6616.peg.6

14. L-Histidinol:NAD+ oxidoreductase (rxn02159_c0), EC 1.1.1.23
   NAD + L-Histidinol <-> NADH + H+ + L-Histidinal  (cytosol_0)
   Genes: fig|287.6616.peg.4862 or fig|287.6616.peg.4862

15. L-Histidinal:NAD+ oxidoreductase (rxn00863_c0), EC 1.1.1.23
   H2O + NAD + L-Histidinal -> NADH + 2 H+ + L-Histidine  (cytosol_0)
   Genes: fig|287.6616.peg.4862 or fig|287.6616.peg.4862

16. L histidine ammonia lyase urocanate forming (rxn00867_c0), EC 4.3.1.3
   L-Histidine -> NH3 + Urocanate  (cytosol_0)
   Genes: fig|287.6616.peg.5585 or fig|287.6616.peg.5590

17. 4,5-Dihydro-4-oxo-5-imidazolepropanoate hydro-lyase (rxn02085_c0), EC 4.2.1.49
   H+ + 4-Imidazolone-5-propanoate <-> H2O + Urocanate  (cytosol_0)
   Genes: fig|287.6616.peg.5592

18. L histidine carboxy lyase histamine forming (rxn00866_c0), EC 4.1.1.22, 4.1.1.28
   H+ + L-Histidine <-> CO2 + Histamine  (cytosol_0)
   Genes: fig|287.6616.peg.1351

19. 4-imidazolone-5-propanoate amidohydrolase (rxn01642_c0), EC 3.5.2.7
   H2O + H+ + 4-Imidazolone-5-propanoate -> N-Formimino-L-glutamate  (cytosol_0)
   Genes: fig|287.6616.peg.5584

20. Imidazole acetaldehyde:NAD+ oxidoreductase (rxn02853_c0), EC 1.2.1.3
   H2O + NAD + Imidazole acetaldehyde -> NADH + 2 H+ + 4-Imidazoleacetate  (cytosol_0)
   Genes: fig|287.6616.peg.3219 or fig|287.6616.peg.229 or fig|287.6616.peg.773 or fig|287.6616.peg.3076 or fig|287.6616.peg.389 or fig|287.6616.peg.5833 or fig|287.6616.peg.2446 or fig|287.6616.peg.941 or fig|287.6616.peg.1541